Heavy Metal Tolerance in an organism or community that the file does not name
Subsystem of SRR9206304.asm1 (Gibbons-Lab/2021_microbiome_course_data), a genome-scale metabolic model of an organism or community that the file does not name. It holds 4 reactions and 3 genes.
The model file names no subsystems; reactions are grouped by the subsystem or pathway that their identifiers have in BiGG, VMH, KEGG or MetaCyc, so a group may be only a fragment of its pathway.

- Cadmium [cytosol] + H+ [periplasm] => Cadmium [extracellular space] + H+ [cytosol]. Cadmium  Cd2  transport out via proton antiport  cytosolexternal, encoded by k141_46_24 and k141_93_69.
- Cadmium [periplasm] + H+ [periplasm] => Cadmium [extracellular space] + H+ [cytosol]. Cadmium  Cd2  transport out via proton antiport  periplasmexternal, encoded by k141_46_24 and k141_93_69.
- H+ [periplasm] + Zinc [cytosol] => H+ [cytosol] + Zinc [extracellular space]. Zinc  Zn2  transport out via proton antiport  cytosolexternal, encoded by (k141_40_22 and k141_46_24) or (k141_46_24 and k141_93_69).
- H+ [periplasm] + Zinc [periplasm] => H+ [cytosol] + Zinc [extracellular space]. Zinc  Zn2  transport out via proton antiport  periplasmexternal, encoded by (k141_40_22 and k141_46_24) or (k141_46_24 and k141_93_69).

Genes: k141_46_24, k141_93_69, k141_40_22